One subsystem of AGORA2 Staphylococcus aureus CN79, a genome-scale metabolic model of Staphylococcus aureus CN79, version 2.01: 10 reactions and 8 genes.

1. NAD Kinase, EC 2.7.1.23
   ATP + NAD+ → ADP + H+ + NADP+  (cytosol)
   Genes: CN79_RS08850

2. NAD kinase (dTTP), EC 2.7.1.23
   dTTP + NAD+ → dTDP + H+ + NADP+  (cytosol)
   Genes: CN79_RS08850

3. Purine-Nucleoside Phosphorylase, EC 2.4.2.-, 2.4.2.1
   phosphate + N-Ribosylnicotinamide ⇌ H+ + Nicotinamide + alpha-D-Ribose 1-phosphate  (cytosol)
   Genes: CN79_RS04660 or CN79_RS14750

4. nicotinamidase, EC 3.5.1.19
   H2O + Nicotinamide → Nicotinate + Ammonium  (cytosol)
   Genes: CN79_RS13710

5. NAPRTase, EC 2.4.2.11
   H+ + Nicotinate + 5-Phospho-alpha-D-ribose 1-diphosphate → Nicotinate D-ribonucleotide + Diphosphate  (cytosol)
   Genes: CN79_RS13685

6. Nicotinate-Nucleotide Adenylyltransferase, EC 2.7.7.1, 2.7.7.18
   ATP + H+ + Nicotinate D-ribonucleotide → Deamino-NAD+ + Diphosphate  (cytosol)
   Genes: 1242970.3.1537_4.peg

7. NAD synthase (nh3), EC 6.3.1.5, 6.3.5.1
   ATP + Deamino-NAD+ + Ammonium → AMP + H+ + NAD+ + Diphosphate  (cytosol)
   Genes: 1242970.3.1918.peg

8. Nicotinate-nucleotide dimethylbenzimidazole phosphoribosyltransferase, EC 2.4.2.21
   5,6-Dimethylbenzimidazole + Nicotinate D-ribonucleotide → N1-(5-Phospho-alpha-D-ribosyl)-5,6-dimethylbenzimidazole + H+ + Nicotinate  (cytosol)

9. nucleotide phosphatase, EC 2.4.2.1
   H+ + Nicotinate + alpha-D-Ribose 1-phosphate ⇌ Nicotinate D-ribonucleoside + phosphate  (cytosol)
   Genes: CN79_RS14750 or CN79_RS04660

10. Nicotinate D-Ribonucleotide Phosphohydrolase, EC 3.1.3.-, 3.1.3.5
   H2O + Nicotinate D-ribonucleotide → Nicotinate D-ribonucleoside + phosphate  (cytosol)
   Genes: CN79_RS17540

Subsystem: NAD metabolism